One subsystem of Synechocystis_6803 (krotlkpt/syn-growth-fit), a genome-scale metabolic model of Synechocystis sp. PCC 6803: 10 reactions and 12 genes.
The model file names no subsystems; reactions are grouped by the subsystem or pathway that their identifiers have in BiGG, VMH, KEGG or MetaCyc, so a group may be only a fragment of its pathway.

1. Phosphoribosyl-AMP cyclohydrolase, EC 3.5.4.19
   Phosphoribosyl-AMP + H2O -> 5-(5-Phospho-D-ribosylaminoformimino)-1-(5-phosphoribosyl)-imidazole-4-carboxamide  (cytosol)
   Genes: slr0608

2. 1-(5-phosphoribosyl)-5-[(5-phosphoribosylamino)methylideneamino)imidazole-4-carboxamide isomerase, EC 5.3.1.16
   5-(5-Phospho-D-ribosylaminoformimino)-1-(5-phosphoribosyl)-imidazole-4-carboxamide -> N-(5'-Phospho-D-1'-ribulosylformimino)-5-amino-1-(5''-phospho-D-ribosyl)-4-imidazolecarboxamide  (cytosol)
   Genes: slr0652

3. Imidazole-glycerol-3-phosphate synthase, EC 4.1.3.-
   N-(5'-Phospho-D-1'-ribulosylformimino)-5-amino-1-(5''-phospho-D-ribosyl)-4-imidazolecarboxamide + L-Glutamine -> D-erythro-1-(Imidazol-4-yl)glycerol 3-phosphate + 1-(5'-Phosphoribosyl)-5-amino-4-imidazolecarboxamide + L-Glutamate + H+  (cytosol)
   Genes: sll1893 and slr0084

4. Imidazoleglycerol-phosphate dehydratase, EC 4.2.1.19
   D-erythro-1-(Imidazol-4-yl)glycerol 3-phosphate -> 3-(Imidazol-4-yl)-2-oxopropyl phosphate + H2O  (cytosol)
   Genes: slr0500

5. Histidinol-phosphate transaminase, EC 2.6.1.9
   L-Histidinol phosphate + 2-Oxoglutarate <-> 3-(Imidazol-4-yl)-2-oxopropyl phosphate + L-Glutamate  (cytosol)
   Genes: sll1958

6. Histidinol-phosphatase, EC 3.1.3.15
   L-Histidinol phosphate + H2O -> L-Histidinol + Orthophosphate  (cytosol)
   Genes: sll0084

7. Histidinol dehydrogenase, EC 1.1.1.23
   L-Histidinol + NAD+ -> L-Histidinal + NADH + H+  (cytosol)
   Genes: slr0682 or slr1848

8. Histidinal dehydrogenase, EC 1.1.1.23
   L-Histidinal + H2O + NAD+ -> L-Histidine + NADH + 2 H+  (cytosol)
   Genes: slr0682 or slr1848

9. Phosphoribosylpyrophosphate synthetase, EC 2.7.6.1
   ATP + D-Ribose 5-phosphate <-> AMP + 5-Phospho-alpha-D-ribose 1-diphosphate + H+  (cytosol)
   Genes: sll0469

10. ATP phosphoribosyltransferase, EC 2.4.2.17
   ATP + 5-Phospho-alpha-D-ribose 1-diphosphate -> 1-(5-Phospho-D-ribosyl)-ATP + Diphosphate  (cytosol)
   Genes: sll0900 and slr1560

Subsystem: Histidine metabolism